One subsystem of 585528.19 (emmamglass/Gardnerella_Pangenome), a genome-scale metabolic model of Gardnerella vaginalis ATCC 14018 = JCM 11026: 19 reactions and 24 genes.
The model file names no subsystems; reactions are grouped by the subsystem or pathway that their identifiers have in BiGG, VMH, KEGG or MetaCyc, so a group may be only a fragment of its pathway.
Identifiers like gvg:HMPREF0421_20415 are KEGG genes, often of other species, which seem to stand in for this genome's matching genes.

1. L-Serine:tRNA(Ser) ligase (AMP-forming), EC 6.1.1.11
   tRNA(Ser) + ATP + L-Serine ⇌ L-Seryl-tRNA(Ser) + PPi + AMP + 2 H+  (cytosol)
   Genes: gvg:HMPREF0421_20415

2. L-Phenylalanine:tRNA(Ala) ligase (AMP-forming), EC 6.1.1.20
   L-Phenylalanine + tRNA(Phe) + ATP ⇌ L-Phenylalanyl-tRNA(Phe) + PPi + AMP + H+  (cytosol)
   Genes: gvg:HMPREF0421_20584 or gvg:HMPREF0421_20586 or gvh:HMPREF9231_0965

3. L-Lysine:tRNALys ligase (AMP-forming), EC 6.1.1.6
   L-Lysine + tRNA(Lys) + ATP ⇌ L-Lysyl-tRNA + PPi + AMP  (cytosol)
   Genes: mul:MUL_1626 or gvg:HMPREF0421_20537

4. Glycine:tRNA(Gly) ligase (AMP-forming), EC 6.1.1.14
   tRNA(Gly) + ATP + Glycine ⇌ Glycyl-tRNA(Gly) + PPi + AMP + H+  (cytosol)
   Genes: gvg:HMPREF0421_20511

5. L-Threonine:tRNA(Thr) ligase (AMP-forming), EC 6.1.1.3
   tRNA(Thr) + ATP + L-Threonine ⇌ L-Threonyl-tRNA(Thr) + PPi + AMP + 2 H+  (cytosol)
   Genes: gvg:HMPREF0421_20690

6. L-Methionine:tRNAMet ligase (AMP-forming), EC 6.1.1.10
   L-Methionine + tRNA(Met) + ATP ⇌ L-Methionyl-tRNA + PPi + AMP + H+  (cytosol)
   Genes: gvg:HMPREF0421_20283

7. L-Leucine:tRNA(Leu) ligase (AMP-forming), EC 6.1.1.4
   L-Leucine + tRNA(Leu) + ATP ⇌ L-Leucyl-tRNA + PPi + AMP + H+  (cytosol)
   Genes: gvg:HMPREF0421_20733

8. L-Tyrosine:tRNA(Tyr) ligase (AMP-forming), EC 6.1.1.1
   tRNA(Tyr) + ATP + L-Tyrosine ⇌ L-Tyrosyl-tRNA(Tyr) + PPi + AMP + H+  (cytosol)
   Genes: gvg:HMPREF0421_20590

9. Isoleucyl-tRNA synthetase, EC 6.1.1.5
   L-Isoleucine + tRNA(Ile) + ATP ⇌ L-Isoleucyl-tRNA(Ile) + PPi + AMP + H+  (cytosol)
   Genes: gvg:HMPREF0421_20485

10. L-Cysteine:tRNA(Cys) ligase (AMP-forming), EC 6.1.1.16
   tRNA(Cys) + ATP + L-Cysteine ⇌ L-Cysteinyl-tRNA(Cys) + PPi + AMP + H+  (cytosol)
   Genes: gvg:HMPREF0421_21138

11. Alanine---Trna Ligase, EC 6.1.1.7
   tRNA(Ala) + ATP + L-Alanine ⇌ L-Alanyl-tRNA + PPi + AMP + H+  (cytosol)
   Genes: gvg:HMPREF0421_21093

12. L-Tryptophan -tRNA(Trp) ligase (AMP-forming), EC 6.1.1.2
   L-Tryptophan + tRNA(Trp) + ATP ⇌ L-Tryptophanyl-tRNA(Trp) + PPi + AMP + H+  (cytosol)
   Genes: gvg:HMPREF0421_20153

13. L-Valine:tRNAVal ligase (AMP-forming), EC 6.1.1.9
   tRNA(Val) + ATP + L-Valine ⇌ L-Valyl-tRNA(Val) + PPi + AMP + H+  (cytosol)
   Genes: gvg:HMPREF0421_21319

14. L-Proline:tRNA(Pro) ligase (AMP-forming), EC 6.1.1.15
   tRNA(Pro) + ATP + L-Proline ⇌ L-Prolyl-tRNA(Pro) + PPi + AMP + 2 H+  (cytosol)
   Genes: gvh:HMPREF9231_0633

15. Aspartyl-tRNA synthetase, EC 6.1.1.12, 6.1.1.23
   tRNA(Asp) + ATP + L-Aspartate ⇌ L-Aspartyl-tRNA(Asp) + PPi + AMP + H+  (cytosol)
   Genes: gvg:HMPREF0421_20832

16. Histidyl-tRNA synthetase, EC 6.1.1.21
   L-Histidine + tRNA(His) + ATP ⇌ L-Histidyl-tRNA(His) + PPi + AMP + H+  (cytosol)
   Genes: gvg:HMPREF0421_20833

17. Arginyl-tRNA synthetase, EC 6.1.1.19
   tRNA(Arg) + ATP + L-Arginine ⇌ L-Arginyl-tRNA + PPi + AMP + H+  (cytosol)
   Genes: gvg:HMPREF0421_21318

18. Glu-Trna(Gln):L-Glutamine Amido-Ligase(Adp-Forming), EC 6.3.5.7
   Glu-tRNA(Gln) + H2O + ATP + L-Glutamine ⇌ Gln-tRNA(Gln) + ADP + Phosphate + L-Glutamate + H+  (cytosol)
   Genes: gvg:HMPREF0421_20064 or gvg:HMPREF0421_20065 or gvg:HMPREF0421_20063 or nac:AQV86_03005

19. Asp-tRNA(Asn):L-glutamine amido-ligase (ADP-forming), EC 6.3.5.6
   Asn-tRNA(Asn) + ADP + Phosphate + L-Glutamate + 2 H+ ⇌ Asp-tRNA(Asn) + H2O + ATP + L-Glutamine  (cytosol)
   Genes: gvg:HMPREF0421_20064 or gvg:HMPREF0421_20065 or gvg:HMPREF0421_20063 or nac:AQV86_03005

Genes: gvg:HMPREF0421_20415, gvg:HMPREF0421_20584, gvg:HMPREF0421_20586, gvh:HMPREF9231_0965, mul:MUL_1626, gvg:HMPREF0421_20537, gvg:HMPREF0421_20511, gvg:HMPREF0421_20690, gvg:HMPREF0421_20064, gvg:HMPREF0421_20065, gvg:HMPREF0421_20063, nac:AQV86_03005, gvg:HMPREF0421_20283, gvg:HMPREF0421_20733, gvg:HMPREF0421_20590, gvg:HMPREF0421_20485, gvg:HMPREF0421_21138, gvg:HMPREF0421_21093, gvg:HMPREF0421_20153, gvg:HMPREF0421_21319, gvh:HMPREF9231_0633, gvg:HMPREF0421_20832, gvg:HMPREF0421_20833, gvg:HMPREF0421_21318

Subsystem: Aminoacyl-tRNA biosynthesis